# Biosynthesis of secondary metabolites - Alteromonas sp. Mex14
KEGG pathway altm01110
Organism: Alteromonas sp. Mex14 (Prokaryotes > Bacteria > other Gammaproteobacteria > Alteromonas)
Derived from the reference map by orthology, which does not show that the pathway is active here.
Only part of this genome's gene assignments is listed here.
Class: Pathway map

Reactions
- Pyruvate <=> (S)-2-Acetolactate. (S)-2-Acetolactate + CO2 <=> 2 Pyruvate (R00226, EC 2.2.1.6). Catalysed by acetolactate synthase I/II/III large subunit: BM527_02105.
- 3-Methyl-2-oxobutanoic acid <=> L-Valine. L-Valine + 2-Oxoglutarate <=> 3-Methyl-2-oxobutanoic acid + L-Glutamate (R01214, EC 2.6.1.42). Catalysed by branched-chain amino acid aminotransferase: BM527_01585.
- 2-Oxobutanoate <=> (S)-2-Aceto-2-hydroxybutanoate. Pyruvate + 2-Oxobutanoate <=> (S)-2-Aceto-2-hydroxybutanoate + CO2 (R08648, EC 2.2.1.6). Catalysed by acetolactate synthase I/II/III large subunit: BM527_02105.
- (S)-3-Methyl-2-oxopentanoic acid <=> L-Isoleucine. L-Isoleucine + 2-Oxoglutarate <=> (S)-3-Methyl-2-oxopentanoic acid + L-Glutamate (R02199, EC 2.6.1.42). Catalysed by branched-chain amino acid aminotransferase: BM527_01585.
- 2-Phosphoglycolate <=> Glycolate. 2-Phosphoglycolate + H2O <=> Glycolate + Orthophosphate (R01334, EC 3.1.3.18). Catalysed by phosphoglycolate phosphatase: BM527_08160, BM527_10340.
- Glycine <=> L-Serine. 5,10-Methylenetetrahydrofolate + Glycine + H2O <=> Tetrahydrofolate + L-Serine (R00945, EC 2.1.2.1). Catalysed by glycine hydroxymethyltransferase: glyA (BM527_12415).
- Glycine <=> Ammonia. Glycine + Tetrahydrofolate + NAD+ <=> 5,10-Methylenetetrahydrofolate + Ammonia + CO2 + NADH + H+ (R01221, EC 1.4.1.27). Catalysed by glycine cleavage system T protein (aminomethyltransferase): gcvT (BM527_13840); glycine cleavage system H protein: BM527_13835.
- 5-Methoxy-2-methyl-3-(all-trans-polyprenyl)benzene-1,4-diol <=> 3-Demethylubiquinol. 5-Methoxy-2-methyl-3-(all-trans-polyprenyl)benzene-1,4-diol + Reduced acceptor + Oxygen <=> 3-Demethylubiquinol + Acceptor + H2O (R12067, EC 1.14.99.60). Catalysed by 3-demethoxyubiquinol 3-hydroxylase: ubiF (BM527_07085).
- D-Mannose 6-phosphate <=> D-Mannose 1-phosphate (R01818, EC 5.4.2.8). Catalysed by phosphomannomutase: BM527_09235, BM527_16680.
- 4-Phospho-L-aspartate <=> L-Aspartate 4-semialdehyde. L-Aspartate 4-semialdehyde + Orthophosphate + NADP+ <=> 4-Phospho-L-aspartate + NADPH + H+ (R02291, EC 1.2.1.11). Catalysed by aspartate-semialdehyde dehydrogenase: BM527_11710.
- 5-O-(1-Carboxyvinyl)-3-phosphoshikimate <=> Chorismate. 5-O-(1-Carboxyvinyl)-3-phosphoshikimate <=> Chorismate + Orthophosphate (R01714, EC 4.2.3.5). Catalysed by chorismate synthase: BM527_05890.
- Citrate <=> cis-Aconitate. Citrate <=> cis-Aconitate + H2O (R01325, EC 4.2.1.3). Catalysed by aconitate hydratase 2 / 2-methylisocitrate dehydratase: BM527_03100.
- cis-Aconitate <=> Isocitrate. Isocitrate <=> cis-Aconitate + H2O (R01900, EC 4.2.1.3). Catalysed by aconitate hydratase 2 / 2-methylisocitrate dehydratase: BM527_03100.
- Ammonia <=> L-Glutamine. ATP + L-Glutamate + Ammonia <=> ADP + Orthophosphate + L-Glutamine (R00253, EC 6.3.1.2). Catalysed by glutamine synthetase: BM527_14910.
- L-Citrulline <=> N-(L-Arginino)succinate. ATP + L-Citrulline + L-Aspartate <=> AMP + Diphosphate + N-(L-Arginino)succinate (R01954, EC 6.3.4.5). Catalysed by argininosuccinate synthase: BM527_01985.
- dTDP-glucose <=> dTDP-4-oxo-6-deoxy-D-glucose. dTDP-glucose <=> dTDP-4-oxo-6-deoxy-D-glucose + H2O (R06513, EC 4.2.1.46). Catalysed by dTDP-glucose 4,6-dehydratase: BM527_16380.
- Chorismate <=> Prephenate (R01715, EC 5.4.99.5). Catalysed by chorismate mutase / prephenate dehydrogenase: tyrA (BM527_06305).
- Phenylpyruvate <=> L-Phenylalanine. L-Phenylalanine + 2-Oxoglutarate <=> Phenylpyruvate + L-Glutamate (R00694, EC 2.6.1.1). Catalysed by aspartate aminotransferase: BM527_10490.
- Acetaldehyde <=> Acetate. Acetaldehyde + NADP+ + H2O <=> Acetate + NADPH + H+ (R00711, EC 1.2.1.-). Catalysed by aldehyde dehydrogenase: BM527_15425.
- L-Aspartate <=> Oxaloacetate. L-Aspartate + 2-Oxoglutarate <=> Oxaloacetate + L-Glutamate (R00355, EC 2.6.1.1). Catalysed by aspartate aminotransferase: BM527_10490.
- Oxaloacetate <=> Phosphoenolpyruvate. ATP + Oxaloacetate <=> ADP + Phosphoenolpyruvate + CO2 (R00341, EC 4.1.1.49). Catalysed by phosphoenolpyruvate carboxykinase (ATP): BM527_18380.
- L-Tyrosine <=> 3-(4-Hydroxyphenyl)pyruvate. L-Tyrosine + 2-Oxoglutarate <=> 3-(4-Hydroxyphenyl)pyruvate + L-Glutamate (R00734, EC 2.6.1.1). Catalysed by aspartate aminotransferase: BM527_10490.
- L-Glutamate <=> 2-Oxoglutarate. 2 L-Glutamate + NADP+ <=> L-Glutamine + 2-Oxoglutarate + NADPH + H+ (R00114, EC 1.4.1.13). Catalysed by glutamate synthase (NADPH) large chain: BM527_14700.
- 3-Phospho-D-glycerate <=> 3-Phosphonooxypyruvate. 3-Phospho-D-glycerate + NAD+ <=> 3-Phosphonooxypyruvate + NADH + H+ (R01513, EC 1.1.1.95). Catalysed by D-3-phosphoglycerate dehydrogenase / 2-oxoglutarate reductase: BM527_13950.
- L-Serine <=> Pyruvate. L-Serine <=> Pyruvate + Ammonia (R00220, EC 4.3.1.19). Catalysed by threonine dehydratase: BM527_18705.
- L-Cystathionine <=> L-Homocysteine. L-Cystathionine + H2O <=> L-Homocysteine + Ammonia + Pyruvate (R01286, EC 4.4.1.13). Catalysed by cysteine-S-conjugate beta-lyase: BM527_14895.
- L-Homocysteine <=> L-Methionine. 5-Methyltetrahydrofolate + L-Homocysteine <=> Tetrahydrofolate + L-Methionine (R00946, EC 2.1.1.13). Catalysed by 5-methyltetrahydrofolate--homocysteine methyltransferase: BM527_05050.
- 2-Oxo-5-methylthiopentanoic acid <=> Homomethionine. 2-Oxo-5-methylthiopentanoic acid + L-Amino acid <=> Homomethionine + 2-Oxo acid (R08622, EC 2.6.1.-). Catalysed by branched-chain amino acid aminotransferase: BM527_01585.
- 2-Phospho-D-glycerate <=> 3-Phospho-D-glycerate (R01518, EC 5.4.2.11). Catalysed by 2,3-bisphosphoglycerate-dependent phosphoglycerate mutase: gpmA (BM527_01590).
- Phosphatidylethanolamine <=> Phosphatidate. Phosphatidylethanolamine + H2O <=> Ethanolamine + Phosphatidate (R02051, EC 3.1.4.4). Catalysed by phospholipase D1/2: BM527_15530.
- Phosphatidylcholine <=> Phosphatidate. Phosphatidylcholine + H2O <=> Phosphatidate + Choline (R01310, EC 3.1.4.4). Catalysed by phospholipase D1/2: BM527_15530.
- 1,2-Diacyl-sn-glycerol <=> Phosphatidate. ATP + 1,2-Diacyl-sn-glycerol <=> ADP + Phosphatidate (R02240, EC 2.7.1.107). Catalysed by diacylglycerol kinase (ATP): BM527_09795.
- 2-Polyprenyl-3-methyl-6-methoxy-1,4-benzoquinone <=> 2-Polyprenyl-3-methyl-5-hydroxy-6-methoxy-1,4-benzoquinone. 2-Polyprenyl-3-methyl-6-methoxy-1,4-benzoquinone + Reduced acceptor + Oxygen <=> 2-Polyprenyl-3-methyl-5-hydroxy-6-methoxy-1,4-benzoquinone + Acceptor + H2O (R08775, EC 1.14.13.-). Catalysed by 3-demethoxyubiquinol 3-hydroxylase: ubiF.
- Prephenate <=> 3-(4-Hydroxyphenyl)pyruvate. Prephenate + NAD+ <=> 3-(4-Hydroxyphenyl)pyruvate + CO2 + NADH + H+ (R01728, EC 1.3.1.12). Catalysed by chorismate mutase / prephenate dehydrogenase: tyrA.
- (S)-Malate <=> Fumarate. (S)-Malate <=> Fumarate + H2O (R01082, EC 4.2.1.2). Catalysed by fumarate hydratase, class I: BM527_09590; fumarate hydratase, class II: aspA (BM527_14855).
- L-Homoserine <=> O-Succinyl-L-homoserine. Succinyl-CoA + L-Homoserine <=> CoA + O-Succinyl-L-homoserine (R01777, EC 2.3.1.46). Catalysed by homoserine O-acetyltransferase/O-succinyltransferase: BM527_06930.
- L-Threonine <=> 2-Oxobutanoate. L-Threonine <=> 2-Oxobutanoate + Ammonia (R00996, EC 4.3.1.19). Catalysed by threonine dehydratase: BM527_18705.
- L-Asparagine <=> L-Aspartate. L-Asparagine + H2O <=> L-Aspartate + Ammonia (R00485, EC 3.5.1.1). Catalysed by L-asparaginase / beta-aspartyl-peptidase: BM527_07990.
- Ethanol <=> Acetaldehyde. Ethanol + NADP+ <=> Acetaldehyde + NADPH + H+ (R00746, EC 1.1.1.2). Catalysed by alcohol/geraniol dehydrogenase (NADP+): BM527_07205.
- L-Leucine <=> 4-Methyl-2-oxopentanoate. L-Leucine + 2-Oxoglutarate <=> 4-Methyl-2-oxopentanoate + L-Glutamate (R01090, EC 2.6.1.42). Catalysed by branched-chain amino acid aminotransferase: BM527_01585.
- Butanoyl-CoA <=> Crotonoyl-CoA. Butanoyl-CoA + FAD <=> FADH2 + Crotonoyl-CoA (R01175, EC 1.3.8.7). Catalysed by acyl-CoA dehydrogenase: BM527_00585.
- (S)-3-Hydroxybutanoyl-CoA <=> Acetoacetyl-CoA. (S)-3-Hydroxybutanoyl-CoA + NAD+ <=> Acetoacetyl-CoA + NADH + H+ (R01975, EC 1.1.1.35). Catalysed by 3-hydroxyacyl-CoA dehydrogenase / enoyl-CoA hydratase / 3-hydroxybutyryl-CoA epimerase: BM527_06175.
- (S)-3-Hydroxybutanoyl-CoA <=> Crotonoyl-CoA. (S)-3-Hydroxybutanoyl-CoA <=> Crotonoyl-CoA + H2O (R03026, EC 4.2.1.17). Catalysed by 3-hydroxyacyl-CoA dehydrogenase / enoyl-CoA hydratase / 3-hydroxybutyryl-CoA epimerase: BM527_06175.
- (S)-2-Methylbutanoyl-CoA <=> 2-Methylbut-2-enoyl-CoA. (S)-2-Methylbutanoyl-CoA + Acceptor <=> 2-Methylbut-2-enoyl-CoA + Reduced acceptor (R03172, EC 1.3.8.7). Catalysed by acyl-CoA dehydrogenase: BM527_00585.
- (2S,3S)-3-Hydroxy-2-methylbutanoyl-CoA <=> 2-Methylacetoacetyl-CoA. (2S,3S)-3-Hydroxy-2-methylbutanoyl-CoA + NAD+ <=> 2-Methylacetoacetyl-CoA + NADH + H+ (R04203, EC 1.1.1.35). Catalysed by 3-hydroxyacyl-CoA dehydrogenase / enoyl-CoA hydratase / 3-hydroxybutyryl-CoA epimerase: BM527_06175.
- (2S,3S)-3-Hydroxy-2-methylbutanoyl-CoA <=> 2-Methylbut-2-enoyl-CoA. (2S,3S)-3-Hydroxy-2-methylbutanoyl-CoA <=> 2-Methylbut-2-enoyl-CoA + H2O (R04204, EC 4.2.1.17). Catalysed by 3-hydroxyacyl-CoA dehydrogenase / enoyl-CoA hydratase / 3-hydroxybutyryl-CoA epimerase: BM527_06175.
- Ethanol <=> Acetaldehyde. Ethanol + 2 Ferricytochrome c <=> 2 Ferrocytochrome c + Acetaldehyde + 2 H+ (R05198, EC 1.1.2.8). Catalysed by alcohol dehydrogenase (cytochrome c): BM527_15330.
- D-Fructose <=> D-Fructose 6-phosphate. ATP + D-Fructose <=> ADP + D-Fructose 6-phosphate (R00760, EC 2.7.1.4). Catalysed by fructokinase: BM527_17520.
- (S)-3-Methyl-2-oxopentanoic acid + Enzyme N6-(lipoyl)lysine <=> [Dihydrolipoyllysine-residue (2-methylpropanoyl)transferase] S-(2-methylbutanoyl)dihydrolipoyllysine + CO2 (R04225, EC 1.2.4.4). Catalysed by 2-oxoisovalerate dehydrogenase E1 component subunit alpha: BM527_09605; 2-oxoisovalerate dehydrogenase E1 component subunit beta: BM527_09610.

Modules complete in this genome
- Valine/isoleucine biosynthesis, pyruvate => valine / 2-oxobutanoate => isoleucine (M00019)
- Shikimate pathway, phosphoenolpyruvate + erythrose-4P => chorismate (M00022)
- Glyoxylate cycle (M00012)
- Ubiquinone biosynthesis, prokaryotes, chorismate (+ polyprenyl-PP) => ubiquinol (M00117)
- dTDP-L-Rha biosynthesis, Glc-1P => dTDP-L-Rha (M00793)
